One subsystem of lane122s000600_bin.1.s (franciscozorrilla/soil_auxo), a genome-scale metabolic model of an organism or community that the file does not name: 84 reactions and 52 genes.
The model file names no subsystems; reactions are grouped by the subsystem or pathway that their identifiers have in BiGG, VMH, KEGG or MetaCyc, so a group may be only a fragment of its pathway.

- 4-Hydroxy-benzyl alcohol [extracellular space] <-> 4-Hydroxy-benzyl alcohol [cytosol]. MNXR68734, no gene assigned.
- 6-Phospho-D-gluconate [extracellular space] + H+ [extracellular space] <-> 6-Phospho-D-gluconate [cytosol] + H+ [cytosol]. 6 Phospho D gluconate transport inout via proton symport, no gene assigned.
- N-Acetyl-D-glucosamine [extracellular space] + Phosphoenolpyruvate [cytosol] -> N-Acetyl-D-glucosamine 6-phosphate [cytosol] + Pyruvate [cytosol]. N-Acetyl-D-glucosamine transport via PEP:Pyr PTS, encoded by NODE_5_length_295374_cov_5_771803_92 and NODE_6_length_290762_cov_5_983243_171.
- Adenosine [extracellular space] + H+ [extracellular space] -> Adenosine [cytosol] + H+ [cytosol]. Adenosine transport in via proton symport, encoded by NODE_15_length_61357_cov_5_709628_51.
- L-Alanine [extracellular space] + ATP [cytosol] + H2O [cytosol] -> ADP [cytosol] + L-Alanine [cytosol] + H+ [cytosol] + Phosphate [cytosol]. L-alanine transport via ABC system, encoded by NODE_8_length_229875_cov_5_684331_193.
- Arbutin 6-phosphate [extracellular space] <-> Arbutin 6-phosphate [cytosol]. ARBT6Pt, no gene assigned.
- Arbutin [extracellular space] + Phosphoenolpyruvate [cytosol] -> Arbutin 6-phosphate [cytosol] + Pyruvate [cytosol]. Arbutin transport via PEPPyr PTS, encoded by NODE_5_length_295374_cov_5_771803_92 and NODE_6_length_290762_cov_5_983243_171.
- L-Arabinose [extracellular space] + H+ [extracellular space] -> L-Arabinose [cytosol] + H+ [cytosol]. L-arabinose transport via proton symport, encoded by NODE_9_length_228780_cov_5_834996_133 or NODE_9_length_228780_cov_5_834996_95.
- Cadmium [cytosol] + H+ [extracellular space] + Potassium [extracellular space] -> Cadmium [extracellular space] + H+ [cytosol] + Potassium [cytosol]. Cadminum transport out via antiport, encoded by NODE_1_length_662519_cov_5_597737_268.
- Potassium [extracellular space] <-> Potassium [cytosol]. Potassium transport via uniport (facilitated diffusion), encoded by NODE_3_length_419379_cov_5_791608_312.
- ATP [cytosol] + Choline [extracellular space] + H2O [cytosol] -> ADP [cytosol] + Choline [cytosol] + H+ [cytosol] + Phosphate [cytosol]. Choline transport via ABC system, encoded by NODE_1_length_662519_cov_5_597737_517.
- Co2+ [cytosol] <-> Co2+ [extracellular space]. Cobalt (Co+2) transport via diffusion (extracellular to cytoplasm), encoded by NODE_7_length_243165_cov_5_580210_151.
- Chromate [cytosol] + H+ [extracellular space] -> Chromate [extracellular space] + H+ [cytosol]. Chromate transport out via proton antiport, encoded by NODE_4_length_334280_cov_5_907137_10.
- Cytidine [extracellular space] + H+ [extracellular space] -> Cytidine [cytosol] + H+ [cytosol]. Cytidine transport in via proton symport, encoded by NODE_15_length_61357_cov_5_709628_51.
- Chloride [extracellular space] <-> Chloride [cytosol]. Major Facilitator(MFS) TCDB:2.A.1.14.6, encoded by NODE_2_length_619925_cov_5_787553_204.
- ATP [cytosol] + Copper [cytosol] + H2O [cytosol] -> ADP [cytosol] + Copper [extracellular space] + H+ [cytosol] + Phosphate [cytosol]. Copper export via ATPase (EC 3.6.3.4), encoded by NODE_2_length_619925_cov_5_787553_423.
- D-Alanine [extracellular space] + H+ [extracellular space] -> D-Alanine [cytosol] + H+ [cytosol]. D-alanine transport via proton symport, encoded by NODE_12_length_109609_cov_5_806029_105 or NODE_2_length_619925_cov_5_787553_512.
- Dextrin [extracellular space] + H+ [extracellular space] -> Dextrin [cytosol] + H+ [cytosol]. Dextrin transport in via proton symport, no gene assigned.
- 5'-deoxyribose [cytosol] -> 5'-deoxyribose [extracellular space]. 5-Deoxy-D-ribose transport by diffusion, no gene assigned.
- H+ [extracellular space] + D-Serine [extracellular space] -> H+ [cytosol] + D-Serine [cytosol]. D-serine transport via proton symport, encoded by NODE_12_length_109609_cov_5_806029_105.
- 1-deoxy-D-xylulose [extracellular space] <-> 1-deoxy-D-xylulose [periplasm]. 1-deoxy-d-xyluose transport, no gene assigned.
- ATP [cytosol] + Fe2+ [extracellular space] + H2O [cytosol] -> ADP [cytosol] + Fe2+ [cytosol] + H+ [cytosol] + Phosphate [cytosol]. Iron (II) transport via ABC system, encoded by NODE_7_length_243165_cov_5_580210_14.
- ATP [cytosol] + Iron (Fe3+) [extracellular space] + H2O [cytosol] -> ADP [cytosol] + Iron (Fe3+) [cytosol] + H+ [cytosol] + Phosphate [cytosol]. Iron (III) transport via ABC system (EC 3.6.3.30), encoded by NODE_7_length_243165_cov_5_580210_181 or NODE_7_length_243165_cov_5_580210_182.
- Iron (Fe3+) [extracellular space] <-> Iron (Fe3+) [cytosol]. Ferric iron uptake, plasma membrane, encoded by NODE_7_length_243165_cov_5_580210_16.
- ATP [cytosol] + 2 Citrate [extracellular space] + Iron (Fe3+) [extracellular space] + H2O [cytosol] -> ADP [cytosol] + 2 Citrate [cytosol] + Iron (Fe3+) [cytosol] + H+ [cytosol] + Phosphate [cytosol]. Iron  III  dicitrate transport via ABC system, encoded by NODE_7_length_243165_cov_5_580210_181 or NODE_7_length_243165_cov_5_580210_182 or (NODE_7_length_243165_cov_5_580210_181 and NODE_7_length_243165_cov_5_580210_182).
- Formate [extracellular space] + H+ [extracellular space] -> Formate [cytosol] + H+ [cytosol]. Formate transport in via proton symport, encoded by NODE_8_length_229875_cov_5_684331_1.
- D-Fructose [extracellular space] + Phosphoenolpyruvate [cytosol] -> D-Fructose 1-phosphate [cytosol] + Pyruvate [cytosol]. D-fructose transport via PEP:Pyr PTS, encoded by (NODE_5_length_295374_cov_5_771803_92 and NODE_6_length_290762_cov_5_983243_171) or (NODE_5_length_295374_cov_5_771803_92 and NODE_6_length_290762_cov_5_983243_171 and NODE_6_length_290762_cov_5_983243_173).
- L-Fucose [extracellular space] <-> L-Fucose [cytosol]. L-Fucose transport (transport mechanism unknown - evidence from biolog data), no gene assigned.
- Fumarate [extracellular space] + H+ [extracellular space] -> Fumarate [cytosol] + H+ [cytosol]. Fumarate reversible transport via symport, encoded by NODE_10_length_214145_cov_5_728166_116.
- D-Galactose [extracellular space] + H+ [extracellular space] -> D-Galactose [cytosol] + H+ [cytosol]. D galactose transport in via proton symport, encoded by NODE_9_length_228780_cov_5_834996_133 or NODE_9_length_228780_cov_5_834996_87.
- D-Glucosamine [extracellular space] + Phosphoenolpyruvate [cytosol] -> D-Glucosamine 6-phosphate [cytosol] + Pyruvate [cytosol]. D-glucosamine transport via PEP:Pyr PTS, encoded by NODE_5_length_295374_cov_5_771803_92 and NODE_6_length_290762_cov_5_983243_171.
- D-Glucose [extracellular space] + Phosphoenolpyruvate [cytosol] -> D-Glucose 6-phosphate [cytosol] + Pyruvate [cytosol]. D-glucose transport via PEP:Pyr PTS, encoded by NODE_5_length_295374_cov_5_771803_92 and NODE_6_length_290762_cov_5_983243_171.
- ATP [cytosol] + L-Glutamine [extracellular space] + H2O [cytosol] -> ADP [cytosol] + L-Glutamine [cytosol] + H+ [cytosol] + Phosphate [cytosol]. L-glutamine transport via ABC system (EC 3.6.3.21), encoded by NODE_4_length_334280_cov_5_907137_154 or (NODE_4_length_334280_cov_5_907137_154 and NODE_4_length_334280_cov_5_907137_245) or (NODE_4_length_334280_cov_5_907137_152 and NODE_4_length_334280_cov_5_907137_153 and NODE_4_length_334280_cov_5_907137_154 and NODE_4_length_334280_cov_5_907137_155).
- ATP [cytosol] + Beta-1,3/1,4-glucan (Barley, n=6, Glc beta1->3,4 Glc) [extracellular space] + H2O [cytosol] -> ADP [cytosol] + Beta-1,3/1,4-glucan (Barley, n=6, Glc beta1->3,4 Glc) [cytosol] + H+ [cytosol] + Phosphate [cytosol]. Glucan transport via ATP transporter, no gene assigned.
- ATP [cytosol] + Beta-1,3/1,4-glucan (Barley, n=4, Glc beta1->3,4 Glc) [extracellular space] + H2O [cytosol] -> ADP [cytosol] + Beta-1,3/1,4-glucan (Barley, n=4, Glc beta1->3,4 Glc) [cytosol] + H+ [cytosol] + Phosphate [cytosol]. Glucan transport via ATP transporter, no gene assigned.
- L-Glutamate [extracellular space] + H+ [extracellular space] -> L-Glutamate [cytosol] + H+ [cytosol]. L glutamate transport via proton symport  reversible, encoded by NODE_10_length_214145_cov_5_728166_116.
- L-Glutamate [extracellular space] + Sodium [extracellular space] -> L-Glutamate [cytosol] + Sodium [cytosol]. Na+/glutamate symport, encoded by NODE_10_length_214145_cov_5_728166_116.
- ATP [cytosol] + Glycerol 3-phosphate [extracellular space] + H2O [cytosol] -> ADP [cytosol] + Glycerol 3-phosphate [cytosol] + H+ [cytosol] + Phosphate [cytosol]. Sn-Glycerol 3-phosphate transport via ABC system (EC 3.6.3.20), encoded by NODE_1_length_662519_cov_5_597737_155.
- Hydrogen sulfide [cytosol] <-> Hydrogen sulfide [extracellular space]. H2s transport (diffusion), spontaneous (no gene).
- H+ [periplasm] + Hexadecanoate (n-C16:0) [periplasm] -> H+ [cytosol] + Hexadecanoate (n-C16:0) [cytosol]. Hexadecanoate transport via proton symport, encoded by NODE_3_length_419379_cov_5_791608_88.
- Mercury charged 2 [extracellular space] <-> Mercury charged 2 [cytosol]. Mercury transport, encoded by NODE_2_length_619925_cov_5_787553_422.
- 4-Amino-5-hydroxymethyl-2-methylpyrimidine [extracellular space] + ATP [cytosol] + H2O [cytosol] -> 4-Amino-5-hydroxymethyl-2-methylpyrimidine [cytosol] + ADP [cytosol] + H+ [cytosol] + Phosphate [cytosol]. Hydroxymethl pyrimidine phosphate ABC transport, no gene assigned.
- ATP [cytosol] + H2O [cytosol] + L-Isoleucine [extracellular space] -> ADP [cytosol] + H+ [cytosol] + L-Isoleucine [cytosol] + Phosphate [cytosol]. L-isoleucine transport via ABC system, encoded by NODE_8_length_229875_cov_5_684331_193.
- ATP [cytosol] + H2O [cytosol] + Myo-Inositol [extracellular space] -> ADP [cytosol] + H+ [cytosol] + Myo-Inositol [cytosol] + Phosphate [cytosol]. Inositol transport in via ABC transport, encoded by NODE_1_length_662519_cov_5_597737_155 and NODE_1_length_662519_cov_5_597737_156.
- ATP [cytosol] + H2O [cytosol] + Potassium [extracellular space] -> ADP [cytosol] + H+ [cytosol] + Potassium [cytosol] + Phosphate [cytosol]. Potassium ABC transporter (EC 3.6.3.10, 3.6.3.12), encoded by NODE_9_length_228780_cov_5_834996_161 and NODE_9_length_228780_cov_5_834996_162.
- ATP [cytosol] + H2O [cytosol] + L-Leucine [extracellular space] -> ADP [cytosol] + H+ [cytosol] + L-Leucine [cytosol] + Phosphate [cytosol]. L-leucine transport via ABC system, encoded by NODE_8_length_229875_cov_5_684331_193.
- ATP [cytosol] + H2O [cytosol] + Laminaribiose [extracellular space] -> ADP [cytosol] + H+ [cytosol] + Laminaribiose [cytosol] + Phosphate [cytosol]. Laminoribiose transport via ABC-transporter, no gene assigned.
- H+ [extracellular space] + L-Lysine [cytosol] -> H+ [cytosol] + L-Lysine [extracellular space]. L lysine transport out via proton antiport reversible, encoded by NODE_17_length_53753_cov_6_069044_43.
- ATP [cytosol] + H2O [cytosol] + Maltose [extracellular space] -> ADP [cytosol] + H+ [cytosol] + Maltose [cytosol] + Phosphate [cytosol]. Maltose transport via ABC system (EC 3.6.3.19), encoded by NODE_1_length_662519_cov_5_597737_154 or NODE_1_length_662519_cov_5_597737_155.
- D-Malate [extracellular space] <-> D-Malate [cytosol]. D-Malate transport (transport mechanism unknown - evidence from biolog data), no gene assigned.
- 2 H+ [extracellular space] + L-Lactate [cytosol] + L-Malate [extracellular space] + Sodium [cytosol] -> 2 H+ [cytosol] + L-Lactate [extracellular space] + L-Malate [cytosol] + Sodium [extracellular space]. Malate HNa lactate antiporter, encoded by NODE_1_length_662519_cov_5_597737_477.
- H+ [extracellular space] + L-Malate [extracellular space] -> H+ [cytosol] + L-Malate [cytosol]. L malate reversible transport via proton symport, encoded by NODE_10_length_214145_cov_5_728166_116.
- D-Mannose [extracellular space] + Phosphoenolpyruvate [cytosol] -> D-Mannose 6-phosphate [cytosol] + Pyruvate [cytosol]. D-mannose transport via PEP:Pyr PTS, encoded by NODE_5_length_295374_cov_5_771803_92 and NODE_6_length_290762_cov_5_983243_171.
- ATP [cytosol] + H2O [cytosol] + D-Methionine [extracellular space] -> ADP [cytosol] + H+ [cytosol] + D-Methionine [cytosol] + Phosphate [cytosol]. D-methionine transport via ABC system, encoded by NODE_1_length_662519_cov_5_597737_374 or NODE_2_length_619925_cov_5_787553_28.
- ATP [cytosol] + H2O [cytosol] + L-Methionine [extracellular space] -> ADP [cytosol] + H+ [cytosol] + L-Methionine [cytosol] + Phosphate [cytosol]. L-methionine transport via ABC system, encoded by NODE_1_length_662519_cov_5_597737_374 or NODE_2_length_619925_cov_5_787553_28.
- Magnesium [cytosol] <-> Magnesium [extracellular space]. Magnesium transport in/out via permease (no H+), encoded by NODE_6_length_290762_cov_5_983243_158 or NODE_7_length_243165_cov_5_580210_151.
- D-Mannitol [extracellular space] + Phosphoenolpyruvate [cytosol] -> D-Mannitol 1-phosphate [cytosol] + Pyruvate [cytosol]. Mannitol transport via PEP:Pyr PTS, encoded by NODE_5_length_295374_cov_5_771803_92 and NODE_6_length_290762_cov_5_983243_171.
- ATP [cytosol] + H2O [cytosol] + Manganese [extracellular space] -> ADP [cytosol] + H+ [cytosol] + Manganese [cytosol] + Phosphate [cytosol]. Manganese transport via ABC system (EC 3.6.3.35), no gene assigned.
- 4 H+ [cytosol] + Sodium [cytosol] + NADH [cytosol] + Ubiquinone-8 [cytosol] -> 3 H+ [periplasm] + Sodium [periplasm] + NAD+ [cytosol] + Ubiquinol-8 [cytosol]. NADH: quinone oxidoreductas, NQR-type, encoded by NODE_2_length_619925_cov_5_787553_216 and NODE_2_length_619925_cov_5_787553_217 and NODE_2_length_619925_cov_5_787553_218 and NODE_2_length_619925_cov_5_787553_219 and NODE_2_length_619925_cov_5_787553_220 and NODE_2_length_619925_cov_5_787553_221.
- H+ [periplasm] + Octadecanoate (n-C18:0) [periplasm] -> H+ [cytosol] + Octadecanoate (n-C18:0) [cytosol]. Octadecanoate transport via proton symport, encoded by NODE_10_length_214145_cov_5_728166_132.
- H+ [periplasm] + Octadecenoate (n-C18:1) [periplasm] -> H+ [cytosol] + Octadecenoate (n-C18:1) [cytosol]. Octadecenoate transport via proton symport, encoded by NODE_10_length_214145_cov_5_728166_132.
- H+ [extracellular space] + Phenylacetic acid [extracellular space] -> H+ [cytosol] + Phenylacetic acid [cytosol]. PACt2r, no gene assigned.
- Pimelate [extracellular space] -> Pimelate [cytosol]. PIMEtr, no gene assigned.
- ATP [cytosol] + H2O [cytosol] + Putrescine [extracellular space] -> ADP [cytosol] + H+ [cytosol] + Phosphate [cytosol] + Putrescine [cytosol]. Putrescine transport via ABC system (EC 3.6.3.31), encoded by NODE_2_length_619925_cov_5_787553_371.
- H+ [extracellular space] + Sulfate [extracellular space] -> H+ [cytosol] + Sulfate [cytosol]. Sulfate transport in via proton symport, encoded by NODE_4_length_334280_cov_5_907137_249.
- ATP [cytosol] + H2O [cytosol] + Spermidine [extracellular space] -> ADP [cytosol] + H+ [cytosol] + Phosphate [cytosol] + Spermidine [cytosol]. Spermidine transport via ABC system (EC 3.6.3.31), encoded by NODE_2_length_619925_cov_5_787553_371.
- Phosphoenolpyruvate [cytosol] + Sucrose [extracellular space] -> Pyruvate [cytosol] + Sucrose 6-phosphate [cytosol]. Sucrose transport via PEP:Pyr PTS, encoded by NODE_5_length_295374_cov_5_771803_92 and NODE_6_length_290762_cov_5_983243_171.
- Sulfur [extracellular space] <-> Sulfur [cytosol]. Sulfur diffusion, spontaneous (no gene).
- H+ [extracellular space] + Thymidine [extracellular space] -> H+ [cytosol] + Thymidine [cytosol]. Thymidine transport in via proton symport, encoded by NODE_15_length_61357_cov_5_709628_51.
- Phosphoenolpyruvate [cytosol] + Trehalose [extracellular space] -> Pyruvate [cytosol] + Alpha,alpha'-Trehalose 6-phosphate [cytosol]. Trehalose transport via PEP:Pyr PTS (EC 2.7.1.69), encoded by NODE_5_length_295374_cov_5_771803_92 and NODE_6_length_290762_cov_5_983243_171.
- ATP [cytosol] + H2O [cytosol] + L-Valine [extracellular space] -> ADP [cytosol] + H+ [cytosol] + Phosphate [cytosol] + L-Valine [cytosol]. L-valine transport via ABC system, encoded by NODE_8_length_229875_cov_5_684331_193.
- ATP [cytosol] + H2O [cytosol] + Xylotriose [extracellular space] -> ADP [cytosol] + H+ [cytosol] + Phosphate [cytosol] + Xylotriose [cytosol]. Xylotriose ABC transport, no gene assigned.
- ATP [cytosol] + H2O [cytosol] + Xylan (4 backbone units, 1 glcur side chain) [extracellular space] -> ADP [cytosol] + H+ [cytosol] + Phosphate [cytosol] + Xylan (4 backbone units, 1 glcur side chain) [cytosol]. Oligo-xylan ABC transport, no gene assigned.
- ATP [cytosol] + H2O [cytosol] + Xylobiose [extracellular space] -> ADP [cytosol] + H+ [cytosol] + Phosphate [cytosol] + Xylobiose [cytosol]. Xylobiose ABC transport, no gene assigned.
- ATP [cytosol] + H2O [cytosol] + D-Xylose [extracellular space] -> ADP [cytosol] + H+ [cytosol] + Phosphate [cytosol] + D-Xylose [cytosol]. D-xylose transport via ABC system, encoded by NODE_1_length_662519_cov_5_597737_325.
- H+ [extracellular space] + D-Xylose [extracellular space] -> H+ [cytosol] + D-Xylose [cytosol]. D-xylose transport in via proton symport, encoded by NODE_9_length_228780_cov_5_834996_133.
- R Acetoin [extracellular space] + ATP [cytosol] + H2O [cytosol] -> R Acetoin [cytosol] + ADP [cytosol] + H+ [cytosol] + Phosphate [cytosol]. Acetoin transport via ABC system, encoded by NODE_2_length_619925_cov_5_787553_468.
- R Acetoin [cytosol] + ATP [cytosol] + H2O [cytosol] -> R Acetoin [extracellular space] + ADP [cytosol] + H+ [cytosol] + Phosphate [cytosol]. Acetoin efflux  via ABC system, encoded by NODE_2_length_619925_cov_5_787553_468.
- ATP [cytosol] + H2O [cytosol] + Nickel [extracellular space] -> ADP [cytosol] + H+ [cytosol] + Nickel [cytosol] + Phosphate [cytosol]. Nickel transport via ABC system (EC 3.6.3.24), encoded by NODE_2_length_619925_cov_5_787553_28.
- Nickel [cytosol] <-> Nickel [extracellular space]. Nickel transport in/out via permease(noH+), encoded by NODE_7_length_243165_cov_5_580210_151.
- ATP [cytosol] + H2O [cytosol] + D-Ribose [extracellular space] -> ADP [cytosol] + H+ [cytosol] + Phosphate [cytosol] + D-Ribose [cytosol]. D-ribose transport via ABC system (EC 3.6.3.17), encoded by NODE_4_length_334280_cov_5_907137_221.
- ATP [cytosol] + H2O [cytosol] + D-Ribose [cytosol] -> ADP [cytosol] + H+ [cytosol] + Phosphate [cytosol] + D-Ribose [extracellular space]. D ribose transport out via ABC system, encoded by NODE_4_length_334280_cov_5_907137_221.
- H+ [extracellular space] + Potassium [extracellular space] + Zinc [cytosol] -> H+ [cytosol] + Potassium [cytosol] + Zinc [extracellular space]. Zinc transport out via antiport, encoded by NODE_1_length_662519_cov_5_597737_268.
- ATP [cytosol] + H2O [cytosol] + Zinc [extracellular space] -> ADP [cytosol] + H+ [cytosol] + Phosphate [cytosol] + Zinc [cytosol]. Zinc transport via ABC system (EC 3.6.3.5), encoded by NODE_1_length_662519_cov_5_597737_374.

Genes: NODE_5_length_295374_cov_5_771803_92, NODE_6_length_290762_cov_5_983243_171, NODE_2_length_619925_cov_5_787553_468, NODE_15_length_61357_cov_5_709628_51, NODE_8_length_229875_cov_5_684331_193, NODE_9_length_228780_cov_5_834996_133, NODE_9_length_228780_cov_5_834996_95, NODE_1_length_662519_cov_5_597737_268, NODE_1_length_662519_cov_5_597737_517, NODE_7_length_243165_cov_5_580210_151, NODE_4_length_334280_cov_5_907137_10, NODE_2_length_619925_cov_5_787553_204, NODE_2_length_619925_cov_5_787553_423, NODE_12_length_109609_cov_5_806029_105, NODE_2_length_619925_cov_5_787553_512, NODE_7_length_243165_cov_5_580210_14, NODE_7_length_243165_cov_5_580210_181, NODE_7_length_243165_cov_5_580210_182, NODE_7_length_243165_cov_5_580210_16, NODE_8_length_229875_cov_5_684331_1, NODE_6_length_290762_cov_5_983243_173, NODE_10_length_214145_cov_5_728166_116, NODE_9_length_228780_cov_5_834996_87, NODE_4_length_334280_cov_5_907137_154, NODE_4_length_334280_cov_5_907137_245, NODE_4_length_334280_cov_5_907137_152, NODE_4_length_334280_cov_5_907137_153, NODE_4_length_334280_cov_5_907137_155, NODE_1_length_662519_cov_5_597737_155, NODE_3_length_419379_cov_5_791608_88, NODE_2_length_619925_cov_5_787553_422, NODE_1_length_662519_cov_5_597737_156, NODE_9_length_228780_cov_5_834996_161, NODE_9_length_228780_cov_5_834996_162, NODE_3_length_419379_cov_5_791608_312, NODE_17_length_53753_cov_6_069044_43, NODE_1_length_662519_cov_5_597737_154, NODE_1_length_662519_cov_5_597737_477, NODE_1_length_662519_cov_5_597737_374, NODE_2_length_619925_cov_5_787553_28, NODE_6_length_290762_cov_5_983243_158, NODE_2_length_619925_cov_5_787553_216, NODE_2_length_619925_cov_5_787553_217, NODE_2_length_619925_cov_5_787553_218, NODE_2_length_619925_cov_5_787553_219, NODE_2_length_619925_cov_5_787553_220, NODE_2_length_619925_cov_5_787553_221, NODE_10_length_214145_cov_5_728166_132, NODE_2_length_619925_cov_5_787553_371, NODE_4_length_334280_cov_5_907137_221, NODE_4_length_334280_cov_5_907137_249, NODE_1_length_662519_cov_5_597737_325

Subsystem: Transport